Cardiolipin Biosynthesis CL(a-13:0/i-21:0/i-19:0/a-17:0)[rac] (SMP0580939)

Organism: Bos taurus
Category: Metabolite Pathway / Metabolic
Propagated by homology from SMP0483620

Summary
Cardiolipin (CL) is an important component of the inner mitochondrial membrane where it constitutes about 20% of the total lipid composition. It is essential for the optimal function of numerous enzymes that are involved in mitochondrial energy metabolism (Wikipedia). Cardiolipin biosynthesis occurs mainly in the mitochondria, but there also exists an alternative synthesis route for CDP-diacylglycerol that takes place in the endoplasmic reticulum. This second route may supplement this pathway. All membrane-localized enzymes are coloured dark green in the image. First, dihydroxyacetone phosphate (or glycerone phosphate) from glycolysis is used by the cytosolic enzyme glycerol-3-phosphate dehydrogenase [NAD(+)] to synthesize sn-glycerol 3-phosphate. Second, the mitochondrial outer membrane enzyme glycerol-3-phosphate acyltransferase esterifies an acyl-group to the sn-1 position of sn-glycerol 3-phosphate to form 1-acyl-sn-glycerol 3-phosphate (lysophosphatidic acid or LPA). Third, the enzyme 1-acyl-sn-glycerol-3-phosphate acyltransferase converts LPA into phosphatidic acid (PA or 1,2-diacyl-sn-glycerol 3-phosphate) by esterifying an acyl-group to the sn-2 position of the glycerol backbone. PA is then transferred to the inner mitochondrial membrane to continue cardiolipin synthesis. Fourth, magnesium-dependent phosphatidate cytidylyltransferase catalyzes the conversion of PA into CDP-diacylglycerol. Fifth, CDP-diacylglycerol--glycerol-3-phosphate 3-phosphatidyltransferase synthesizes phosphatidylglycerophosphate (PGP). Sixth, phosphatidylglycerophosphatase and protein-tyrosine phosphatase dephosphorylates PGP to form phosphatidylglycerol (PG). Last, cardiolipin synthase catalyzes the synthesis of cardiolipin by transferring a phosphatidyl group from a second CDP-diacylglycerol to PG. It requires a divalent metal cation cofactor.

Reactions among these elements
1. Dihydroxyacetone phosphate + NADH => Glycerol 3-phosphate + NAD; catalyst: Glycerol-3-phosphate dehydrogenase [NAD(+)], cytoplasmic (GPD1)
2. Anteisotridecanoyl-CoA + Glycerol 3-phosphate => Coenzyme A + LysoPA(a-13:0/0:0); catalyst: Glycerol-3-phosphate acyltransferase
3. LysoPA(a-13:0/0:0) + Isoheneicosanoyl-CoA => PA(a-13:0/i-21:0) + Coenzyme A; catalyst: 1-Acyl-sn-glycerol-3-phosphate acyltransferase epsilon
4. Cytidine triphosphate + PA(a-13:0/i-21:0) => Pyrophosphate + CDP-DG(a-13:0/i-21:0); catalyst: Phosphatidate cytidylyltransferase 2
5. CDP-DG(a-13:0/i-21:0) + Glycerol 3-phosphate => PGP(a-13:0/i-21:0) + Cytidine monophosphate; catalyst: CDP-diacylglycerol--glycerol-3-phosphate 3-phosphatidyltransferase, mitochondrial

Proteins
Glycerol-3-phosphate dehydrogenase [NAD(+)], cytoplasmic (GPD1, Q5EA88); Glycerol-3-phosphate dehydrogenase [NAD(+)], cytoplasmic (GPD1, Q2HJE6); Phosphatidate cytidylyltransferase 2 (CDS2, A0JNC1); CDP-diacylglycerol--glycerol-3-phosphate 3-phosphatidyltransferase, mitochondrial (PGS1, Q2KJ28); Glycerol-3-phosphate acyltransferase; 1-Acyl-sn-glycerol-3-phosphate acyltransferase epsilon; Phosphatidylglycerophosphatase and protein-tyrosine phosphatase 1; Cardiolipin synthase

Genes in the diagram
GPAM, AGPAT4, PTPMT1, CRLS1

Metabolites
Anteisotridecanoyl-CoA; CDP-DG(a-13:0/i-21:0); CDP-DG(i-19:0/a-17:0); Coenzyme A; Cytidine monophosphate; Cytidine triphosphate; Dihydroxyacetone phosphate; Glycerol 3-phosphate; Hydrogen Ion; Isoheneicosanoyl-CoA; LysoPA(a-13:0/0:0); NAD; NADH; PA(a-13:0/i-21:0); PG(16:0/16:0); PGP(a-13:0/i-21:0); Phosphate; Pyrophosphate; Water

References
PMID 16305752, PMID 16276094, PMID 19393038